Reactions with no subsystem in an organism or community that the file does not name (part 45 of 453)
Subsystem of ATLASmodel_new (apachecolab/GEM-Generation-Pipeline), a genome-scale metabolic model of an organism or community that the file does not name. It holds 133845 reactions.

9758. R5833
   NAD+|NAD|Nicotinamideadenine dinucleotide|DPN|Diphosphopyridinenucleotide|Nadide| + Amitriptyline <=> NADH|DPNH|Reducednicotinamide adenine dinucleotide| + H+ + Cyclobenzaprine

9759. R5834
   NADH|DPNH|Reducednicotinamide adenine dinucleotide| + H+ + Megestrol <=> NAD+|NAD|Nicotinamideadenine dinucleotide|DPN|Diphosphopyridinenucleotide|Nadide| + Medroxyprogesterone

9760. R5835
   NADH|DPNH|Reducednicotinamide adenine dinucleotide| + H+ + 2-Hydroxy-6-oxoocta-2,4,7-trienoate <=> NAD+|NAD|Nicotinamideadenine dinucleotide|DPN|Diphosphopyridinenucleotide|Nadide| + 2-Hydroxy-6-oxo-octa-2,4-dienoate

9761. R5836
   NAD+|NAD|Nicotinamideadenine dinucleotide|DPN|Diphosphopyridinenucleotide|Nadide| + Hydromorphone <=> NADH|DPNH|Reducednicotinamide adenine dinucleotide| + H+ + Morphinone

9762. R6274
   NADP+|NADP|Nicotinamideadenine dinucleotide phosphate|beta-Nicotinamideadenine dinucleotide phosphate|TPN|Triphosphopyridinenucleotide| + Hydromorphone <=> NADPH + H+ + Morphinone

9763. R9248
   Oxygen + Hydromorphone <=> Hydrogen peroxide|H2O2|Oxydol| + Morphinone

9764. R19626
   2 NADPH + Oxygen + H+ + Codeinone <=> H2O + 2 NADP+|NADP|Nicotinamideadenine dinucleotide phosphate|beta-Nicotinamideadenine dinucleotide phosphate|TPN|Triphosphopyridinenucleotide| + Methanol + Morphinone

9765. R18759
   2 NADPH + Oxygen + H+ + 1,6-Dimethoxypyrene <=> H2O + 2 NADP+|NADP|Nicotinamideadenine dinucleotide phosphate|beta-Nicotinamideadenine dinucleotide phosphate|TPN|Triphosphopyridinenucleotide| + Methanol + 1-Hydroxy-6-methoxypyrene

9766. R18760
   2 NADPH + Oxygen + H+ + 1-Hydroxy-6-methoxypyrene <=> H2O + 2 NADP+|NADP|Nicotinamideadenine dinucleotide phosphate|beta-Nicotinamideadenine dinucleotide phosphate|TPN|Triphosphopyridinenucleotide| + Methanol + 1,6-Dihydroxypyrene

9767. R18761
   2 NADPH + Oxygen + H+ + 1-Methoxypyrene-6,7-oxide <=> H2O + 2 NADP+|NADP|Nicotinamideadenine dinucleotide phosphate|beta-Nicotinamideadenine dinucleotide phosphate|TPN|Triphosphopyridinenucleotide| + Methanol + 1-Hydroxypyrene-6,7-oxide

9768. R18771
   2 NADPH + Oxygen + H+ + 4-Carboxy-2-hydroxy-6-methoxy-6-oxohexa-2,4-dienoate <=> H2O + 2 NADP+|NADP|Nicotinamideadenine dinucleotide phosphate|beta-Nicotinamideadenine dinucleotide phosphate|TPN|Triphosphopyridinenucleotide| + Methanol + (1E,3E)-4-Hydroxybuta-1,3-diene-1,2,4-tricarboxylate

9769. R18772
   2 NADPH + Oxygen + H+ + 5,5'-Dehydrodivanillate <=> H2O + 2 NADP+|NADP|Nicotinamideadenine dinucleotide phosphate|beta-Nicotinamideadenine dinucleotide phosphate|TPN|Triphosphopyridinenucleotide| + Methanol + 2,2',3-Trihydroxy-3'-methoxy-5,5'-dicarboxybiphenyl

9770. R18777
   2 NADPH + Oxygen + H+ + Pyriminobac-methyl <=> H2O + 2 NADP+|NADP|Nicotinamideadenine dinucleotide phosphate|beta-Nicotinamideadenine dinucleotide phosphate|TPN|Triphosphopyridinenucleotide| + Methanol + Pyriminobac

9771. R18782
   2 NADPH + Oxygen + H+ + Aclacinomycin T <=> H2O + 2 NADP+|NADP|Nicotinamideadenine dinucleotide phosphate|beta-Nicotinamideadenine dinucleotide phosphate|TPN|Triphosphopyridinenucleotide| + Methanol + 15-Demethylaclacinomycin T

9772. R18790
   2 NADPH + Oxygen + H+ + Atraton <=> H2O + 2 NADP+|NADP|Nicotinamideadenine dinucleotide phosphate|beta-Nicotinamideadenine dinucleotide phosphate|TPN|Triphosphopyridinenucleotide| + Methanol + Hydroxyatrazine

9773. R18796
   2 NADPH + Oxygen + H+ + ortho-Anisidine <=> H2O + 2 NADP+|NADP|Nicotinamideadenine dinucleotide phosphate|beta-Nicotinamideadenine dinucleotide phosphate|TPN|Triphosphopyridinenucleotide| + Methanol + 2-Aminophenol

9774. R18800
   2 NADPH + Oxygen + H+ + 2-Nitroanisole <=> H2O + 2 NADP+|NADP|Nicotinamideadenine dinucleotide phosphate|beta-Nicotinamideadenine dinucleotide phosphate|TPN|Triphosphopyridinenucleotide| + Methanol + 2-Nitrophenol

9775. R18808
   2 NADPH + Oxygen + H+ + para-Anisidine <=> H2O + 2 NADP+|NADP|Nicotinamideadenine dinucleotide phosphate|beta-Nicotinamideadenine dinucleotide phosphate|TPN|Triphosphopyridinenucleotide| + Methanol + 4-Hydroxyaniline

9776. R18819
   2 NADPH + Oxygen + H+ + Methyl acrylate <=> H2O + 2 NADP+|NADP|Nicotinamideadenine dinucleotide phosphate|beta-Nicotinamideadenine dinucleotide phosphate|TPN|Triphosphopyridinenucleotide| + Methanol + Acrylic acid

9777. R18822
   2 NADPH + Oxygen + H+ + 5-Nitro-ortho-anisidine <=> H2O + 2 NADP+|NADP|Nicotinamideadenine dinucleotide phosphate|beta-Nicotinamideadenine dinucleotide phosphate|TPN|Triphosphopyridinenucleotide| + Methanol + 2-Amino-4-nitrophenol

9778. R18826
   2 NADPH + Oxygen + H+ + N-Nitrosoguvacoline <=> H2O + 2 NADP+|NADP|Nicotinamideadenine dinucleotide phosphate|beta-Nicotinamideadenine dinucleotide phosphate|TPN|Triphosphopyridinenucleotide| + Methanol + N-Nitrosoguvacine

9779. R18841
   2 NADPH + Oxygen + H+ + 3'-O-Methyltricetin <=> H2O + 2 NADP+|NADP|Nicotinamideadenine dinucleotide phosphate|beta-Nicotinamideadenine dinucleotide phosphate|TPN|Triphosphopyridinenucleotide| + Methanol + Tricetin

9780. R18862
   2 NADPH + Oxygen + H+ + 4'-Methoxyflavanone <=> H2O + 2 NADP+|NADP|Nicotinamideadenine dinucleotide phosphate|beta-Nicotinamideadenine dinucleotide phosphate|TPN|Triphosphopyridinenucleotide| + Methanol + 4'-Hydroxyflavanone

9781. R13567
   NADPH + Oxygen + H+ + 4'-Hydroxyflavanone <=> H2O + NADP+|NADP|Nicotinamideadenine dinucleotide phosphate|beta-Nicotinamideadenine dinucleotide phosphate|TPN|Triphosphopyridinenucleotide| + Liquiritigenin

9782. R1146
   NADP+|NADP|Nicotinamideadenine dinucleotide phosphate|beta-Nicotinamideadenine dinucleotide phosphate|TPN|Triphosphopyridinenucleotide| + (-)-endo-Fenchol <=> NADPH + H+ + Fenchone

9783. R1159
   NADPH + H+ + Perillyl aldehyde <=> NADP+|NADP|Nicotinamideadenine dinucleotide phosphate|beta-Nicotinamideadenine dinucleotide phosphate|TPN|Triphosphopyridinenucleotide| + Perillyl alcohol

9784. R10628
   Hydrogen peroxide|H2O2|Oxydol| + Perillyl alcohol <=> 2 H2O + Perillyl aldehyde

9785. R2065
   H2O + NADP+|NADP|Nicotinamideadenine dinucleotide phosphate|beta-Nicotinamideadenine dinucleotide phosphate|TPN|Triphosphopyridinenucleotide| + Perillyl aldehyde <=> NADPH + H+ + Perillic acid

9786. R14696
   H2O + NADP+|NADP|Nicotinamideadenine dinucleotide phosphate|beta-Nicotinamideadenine dinucleotide phosphate|TPN|Triphosphopyridinenucleotide| + Perillic acid <=> NADPH + Oxygen + H+ + Perillyl aldehyde

9787. R16577
   NADH|DPNH|Reducednicotinamide adenine dinucleotide| + Oxygen + H+ + Perillyl aldehyde <=> H2O + NAD+|NAD|Nicotinamideadenine dinucleotide|DPN|Diphosphopyridinenucleotide|Nadide| + Perillic acid

9788. R5837
   NADH|DPNH|Reducednicotinamide adenine dinucleotide| + H+ + (+)-Sabinone <=> NAD+|NAD|Nicotinamideadenine dinucleotide|DPN|Diphosphopyridinenucleotide|Nadide| + Thujone

9789. R5838
   NADH|DPNH|Reducednicotinamide adenine dinucleotide| + H+ + 2-n-Propyl-2-pentenoic acid <=> NAD+|NAD|Nicotinamideadenine dinucleotide|DPN|Diphosphopyridinenucleotide|Nadide| + Valproic acid

9790. R5839
   NADH|DPNH|Reducednicotinamide adenine dinucleotide| + H+ + 17alpha-Methyl-17beta-hydroxyandrosta-4,6-dien-3-one <=> NAD+|NAD|Nicotinamideadenine dinucleotide|DPN|Diphosphopyridinenucleotide|Nadide| + Methyltestosterone

9791. R5840
   NADH|DPNH|Reducednicotinamide adenine dinucleotide| + H+ + Maleimide <=> NAD+|NAD|Nicotinamideadenine dinucleotide|DPN|Diphosphopyridinenucleotide|Nadide| + Succinimide

9792. R5841
   NADH|DPNH|Reducednicotinamide adenine dinucleotide| + H+ + Hydroxystenozole <=> NAD+|NAD|Nicotinamideadenine dinucleotide|DPN|Diphosphopyridinenucleotide|Nadide| + Stanozolol

9793. R5842
   NADH|DPNH|Reducednicotinamide adenine dinucleotide| + H+ + 3-Methyl-2-butenal <=> NAD+|NAD|Nicotinamideadenine dinucleotide|DPN|Diphosphopyridinenucleotide|Nadide| + 3-Methylbutanal

9794. R5843
   NAD+|NAD|Nicotinamideadenine dinucleotide|DPN|Diphosphopyridinenucleotide|Nadide| + (+)-(3S,4R)-cis-3,4-Dihydroxy-3,4-dihydrofluorene <=> NADH|DPNH|Reducednicotinamide adenine dinucleotide| + H+ + 3,4-Dihydroxyfluorene

9795. R5844
   NAD+|NAD|Nicotinamideadenine dinucleotide|DPN|Diphosphopyridinenucleotide|Nadide| + Dihydroergotamine <=> NADH|DPNH|Reducednicotinamide adenine dinucleotide| + H+ + Ergotamine

9796. R5845
   NAD+|NAD|Nicotinamideadenine dinucleotide|DPN|Diphosphopyridinenucleotide|Nadide| + Hydrocodone <=> NADH|DPNH|Reducednicotinamide adenine dinucleotide| + H+ + Codeinone

9797. R5846
   NADH|DPNH|Reducednicotinamide adenine dinucleotide| + H+ + Megestrol acetate <=> NAD+|NAD|Nicotinamideadenine dinucleotide|DPN|Diphosphopyridinenucleotide|Nadide| + Medroxyprogesterone acetate

9798. R5847
   NADH|DPNH|Reducednicotinamide adenine dinucleotide| + H+ + Cortancyl <=> NAD+|NAD|Nicotinamideadenine dinucleotide|DPN|Diphosphopyridinenucleotide|Nadide| + Cortisone acetate

9799. R5848
   NADH|DPNH|Reducednicotinamide adenine dinucleotide| + H+ + Prednisolone sodium succinate <=> NAD+|NAD|Nicotinamideadenine dinucleotide|DPN|Diphosphopyridinenucleotide|Nadide| + Hydrocortisone sodium succinate

9800. R5850
   NADH|DPNH|Reducednicotinamide adenine dinucleotide| + H+ + 9-cis,11-trans-Octadecadienoate <=> NAD+|NAD|Nicotinamideadenine dinucleotide|DPN|Diphosphopyridinenucleotide|Nadide| + (11E)-Octadecenoic acid

9801. R5851
   NADH|DPNH|Reducednicotinamide adenine dinucleotide| + H+ + (9Z)-(13S)-12,13-Epoxyoctadeca-9,11-dienoic acid <=> NAD+|NAD|Nicotinamideadenine dinucleotide|DPN|Diphosphopyridinenucleotide|Nadide| + Vernolic acid

9802. R5852
   NADH|DPNH|Reducednicotinamide adenine dinucleotide| + H+ + 2,4-Hexadienal <=> NAD+|NAD|Nicotinamideadenine dinucleotide|DPN|Diphosphopyridinenucleotide|Nadide| + (E)-2-Hexenal

9803. R5853
   NADH|DPNH|Reducednicotinamide adenine dinucleotide| + H+ + Methysticin <=> NAD+|NAD|Nicotinamideadenine dinucleotide|DPN|Diphosphopyridinenucleotide|Nadide| + Dihydromethysticin

9804. R5854
   NADH|DPNH|Reducednicotinamide adenine dinucleotide| + H+ + Cucurbitacin E <=> NAD+|NAD|Nicotinamideadenine dinucleotide|DPN|Diphosphopyridinenucleotide|Nadide| + Cucurbitacin B

9805. R5855
   NADH|DPNH|Reducednicotinamide adenine dinucleotide| + H+ + Cucurbitacin I <=> NAD+|NAD|Nicotinamideadenine dinucleotide|DPN|Diphosphopyridinenucleotide|Nadide| + Cucurbitacin D

9806. R5856
   NADH|DPNH|Reducednicotinamide adenine dinucleotide| + H+ + Cucurbitacin J <=> NAD+|NAD|Nicotinamideadenine dinucleotide|DPN|Diphosphopyridinenucleotide|Nadide| + Cucurbitacin H

9807. R5857
   NADH|DPNH|Reducednicotinamide adenine dinucleotide| + H+ + Cucurbitacin I <=> NAD+|NAD|Nicotinamideadenine dinucleotide|DPN|Diphosphopyridinenucleotide|Nadide| + Cucurbitacin L

9808. R5858
   NADH|DPNH|Reducednicotinamide adenine dinucleotide| + H+ + Cucurbitacin F <=> NAD+|NAD|Nicotinamideadenine dinucleotide|DPN|Diphosphopyridinenucleotide|Nadide| + Cucurbitacin P

9809. R5859
   NADH|DPNH|Reducednicotinamide adenine dinucleotide| + H+ + Ergosterol <=> NAD+|NAD|Nicotinamideadenine dinucleotide|DPN|Diphosphopyridinenucleotide|Nadide| + Brassicasterol

9810. R5860
   NADH|DPNH|Reducednicotinamide adenine dinucleotide| + H+ + 5-Dehydroavenasterol <=> NAD+|NAD|Nicotinamideadenine dinucleotide|DPN|Diphosphopyridinenucleotide|Nadide| + Fucosterol

9811. R5861
   NADH|DPNH|Reducednicotinamide adenine dinucleotide| + H+ + Dehydrotremetone <=> NAD+|NAD|Nicotinamideadenine dinucleotide|DPN|Diphosphopyridinenucleotide|Nadide| + Tremetone

9812. R5862
   NAD+|NAD|Nicotinamideadenine dinucleotide|DPN|Diphosphopyridinenucleotide|Nadide| + Gnididin <=> NADH|DPNH|Reducednicotinamide adenine dinucleotide| + H+ + Gniditrin

9813. R5863
   NADH|DPNH|Reducednicotinamide adenine dinucleotide| + H+ + Apigenin 7-O-beta-D-glucoside <=> NAD+|NAD|Nicotinamideadenine dinucleotide|DPN|Diphosphopyridinenucleotide|Nadide| + Naringenin 7-O-beta-D-glucoside

9814. R5864
   NADH|DPNH|Reducednicotinamide adenine dinucleotide| + H+ + Samidin <=> NAD+|NAD|Nicotinamideadenine dinucleotide|DPN|Diphosphopyridinenucleotide|Nadide| + Dihydrosamidin

9815. R5865
   NAD+|NAD|Nicotinamideadenine dinucleotide|DPN|Diphosphopyridinenucleotide|Nadide| + Arctiopicrin <=> NADH|DPNH|Reducednicotinamide adenine dinucleotide| + H+ + Onopordopicrin

9816. R5866
   NADH|DPNH|Reducednicotinamide adenine dinucleotide| + H+ + Angustibalin <=> NAD+|NAD|Nicotinamideadenine dinucleotide|DPN|Diphosphopyridinenucleotide|Nadide| + Arnicolide A

9817. R5867
   NADH|DPNH|Reducednicotinamide adenine dinucleotide| + H+ + Aromaticin <=> NAD+|NAD|Nicotinamideadenine dinucleotide|DPN|Diphosphopyridinenucleotide|Nadide| + Confertin

9818. R5868
   NADH|DPNH|Reducednicotinamide adenine dinucleotide| + H+ + Parthenin <=> NAD+|NAD|Nicotinamideadenine dinucleotide|DPN|Diphosphopyridinenucleotide|Nadide| + Coronopilin

9819. R5869
   NADH|DPNH|Reducednicotinamide adenine dinucleotide| + H+ + Ambrosin <=> NAD+|NAD|Nicotinamideadenine dinucleotide|DPN|Diphosphopyridinenucleotide|Nadide| + Damsin

9820. R5870
   NAD+|NAD|Nicotinamideadenine dinucleotide|DPN|Diphosphopyridinenucleotide|Nadide| + Dihydromikanolide <=> NADH|DPNH|Reducednicotinamide adenine dinucleotide| + H+ + Mikanolide

9821. R5871
   NADH|DPNH|Reducednicotinamide adenine dinucleotide| + H+ + Fastigilin C <=> NAD+|NAD|Nicotinamideadenine dinucleotide|DPN|Diphosphopyridinenucleotide|Nadide| + Fastigilin B

9822. R5872
   NADH|DPNH|Reducednicotinamide adenine dinucleotide| + H+ + Parthenin <=> NAD+|NAD|Nicotinamideadenine dinucleotide|DPN|Diphosphopyridinenucleotide|Nadide| + Hymenolin

9823. R5873
   NAD+|NAD|Nicotinamideadenine dinucleotide|DPN|Diphosphopyridinenucleotide|Nadide| + Orizabin <=> NADH|DPNH|Reducednicotinamide adenine dinucleotide| + H+ + Zexbrevin B

9824. R5874
   NADH|DPNH|Reducednicotinamide adenine dinucleotide| + H+ + Helenalin <=> NAD+|NAD|Nicotinamideadenine dinucleotide|DPN|Diphosphopyridinenucleotide|Nadide| + Plenolin

9825. R5875
   NADH|DPNH|Reducednicotinamide adenine dinucleotide| + H+ + Conchosin B <=> NAD+|NAD|Nicotinamideadenine dinucleotide|DPN|Diphosphopyridinenucleotide|Nadide| + Tetraneurin A

9826. R5876
   NADH|DPNH|Reducednicotinamide adenine dinucleotide| + H+ + Xanthatin <=> NAD+|NAD|Nicotinamideadenine dinucleotide|DPN|Diphosphopyridinenucleotide|Nadide| + Tomentosin

9827. R5877
   NAD+|NAD|Nicotinamideadenine dinucleotide|DPN|Diphosphopyridinenucleotide|Nadide| + Vernomygdin <=> NADH|DPNH|Reducednicotinamide adenine dinucleotide| + H+ + Vernolide

9828. R5878
   NAD+|NAD|Nicotinamideadenine dinucleotide|DPN|Diphosphopyridinenucleotide|Nadide| + Viguiestenin <=> NADH|DPNH|Reducednicotinamide adenine dinucleotide| + H+ + Erioflorin acetate

9829. R5879
   NADH|DPNH|Reducednicotinamide adenine dinucleotide| + H+ + Isoliquiritigenin <=> NAD+|NAD|Nicotinamideadenine dinucleotide|DPN|Diphosphopyridinenucleotide|Nadide| + Davidigenin

9830. R5880
   NADH|DPNH|Reducednicotinamide adenine dinucleotide| + H+ + Dehydrongaione <=> NAD+|NAD|Nicotinamideadenine dinucleotide|DPN|Diphosphopyridinenucleotide|Nadide| + Ipomeamarone

9831. R5881
   NADH|DPNH|Reducednicotinamide adenine dinucleotide| + H+ + Dehydrojuvabione <=> NAD+|NAD|Nicotinamideadenine dinucleotide|DPN|Diphosphopyridinenucleotide|Nadide| + Juvabione

9832. R5882
   NAD+|NAD|Nicotinamideadenine dinucleotide|DPN|Diphosphopyridinenucleotide|Nadide| + Zingiberene <=> NADH|DPNH|Reducednicotinamide adenine dinucleotide| + H+ + alpha-Curcumene

9833. R5883
   NADH|DPNH|Reducednicotinamide adenine dinucleotide| + H+ + 8-(3,3-Dimethylallyl)chrysin <=> NAD+|NAD|Nicotinamideadenine dinucleotide|DPN|Diphosphopyridinenucleotide|Nadide| + Glabranin

9834. R5884
   NADH|DPNH|Reducednicotinamide adenine dinucleotide| + H+ + Glepidotin A <=> NAD+|NAD|Nicotinamideadenine dinucleotide|DPN|Diphosphopyridinenucleotide|Nadide| + Glepidotin B

9835. R5885
   NADH|DPNH|Reducednicotinamide adenine dinucleotide| + H+ + Diosmin <=> NAD+|NAD|Nicotinamideadenine dinucleotide|DPN|Diphosphopyridinenucleotide|Nadide| + Hesperidin

9836. R5887
   NAD+|NAD|Nicotinamideadenine dinucleotide|DPN|Diphosphopyridinenucleotide|Nadide| + Kawain <=> NADH|DPNH|Reducednicotinamide adenine dinucleotide| + H+ + 5,6-Dehydrokawain

9837. R5888
   NADH|DPNH|Reducednicotinamide adenine dinucleotide| + H+ + Patuletin <=> NAD+|NAD|Nicotinamideadenine dinucleotide|DPN|Diphosphopyridinenucleotide|Nadide| + 6-Methoxytaxifolin

9838. R5889
   NADH|DPNH|Reducednicotinamide adenine dinucleotide| + H+ + Isovaltrate <=> NAD+|NAD|Nicotinamideadenine dinucleotide|DPN|Diphosphopyridinenucleotide|Nadide| + Didrovaltratum

9839. R5890
   NADH|DPNH|Reducednicotinamide adenine dinucleotide| + H+ + Apigenin 7-O-neohesperidoside <=> NAD+|NAD|Nicotinamideadenine dinucleotide|DPN|Diphosphopyridinenucleotide|Nadide| + Naringin

9840. R5891
   NADH|DPNH|Reducednicotinamide adenine dinucleotide| + H+ + Quercitrin <=> NAD+|NAD|Nicotinamideadenine dinucleotide|DPN|Diphosphopyridinenucleotide|Nadide| + Neoastilbin

9841. R5892
   NADH|DPNH|Reducednicotinamide adenine dinucleotide| + H+ + Scolymoside <=> NAD+|NAD|Nicotinamideadenine dinucleotide|DPN|Diphosphopyridinenucleotide|Nadide| + Neoeriocitrin

9842. R5893
   NADH|DPNH|Reducednicotinamide adenine dinucleotide| + H+ + Cyclohexa-1,5-diene-1-carbonyl-CoA <=> NAD+|NAD|Nicotinamideadenine dinucleotide|DPN|Diphosphopyridinenucleotide|Nadide| + Cyclohex-1-ene-1-carboxyl-CoA

9843. R5894
   NADH|DPNH|Reducednicotinamide adenine dinucleotide| + H+ + 6-Hydroxycyclohex-1-ene-1-carbonyl-CoA <=> NAD+|NAD|Nicotinamideadenine dinucleotide|DPN|Diphosphopyridinenucleotide|Nadide| + 2-Hydroxycyclohexane-1-carboxyl-CoA

9844. R5895
   NADH|DPNH|Reducednicotinamide adenine dinucleotide| + H+ + 6-Oxocyclohex-1-ene-1-carbonyl-CoA <=> NAD+|NAD|Nicotinamideadenine dinucleotide|DPN|Diphosphopyridinenucleotide|Nadide| + 2-Ketocyclohexane-1-carboxyl-CoA

9845. R5896
   NADH|DPNH|Reducednicotinamide adenine dinucleotide| + H+ + E-Phenylitaconyl-CoA <=> NAD+|NAD|Nicotinamideadenine dinucleotide|DPN|Diphosphopyridinenucleotide|Nadide| + Benzylsuccinyl-CoA

9846. R5897
   NADH|DPNH|Reducednicotinamide adenine dinucleotide| + H+ + 1-Cyclohexenecarboxylic acid <=> NAD+|NAD|Nicotinamideadenine dinucleotide|DPN|Diphosphopyridinenucleotide|Nadide| + Cyclohexane-1-carboxylate

9847. R5898
   NADH|DPNH|Reducednicotinamide adenine dinucleotide| + H+ + Cyclohex-1-ene-1-carboxyl-CoA <=> NAD+|NAD|Nicotinamideadenine dinucleotide|DPN|Diphosphopyridinenucleotide|Nadide| + Cyclohexane-1-carboxyl-CoA

9848. R5899
   NADH|DPNH|Reducednicotinamide adenine dinucleotide| + H+ + Galangin <=> NAD+|NAD|Nicotinamideadenine dinucleotide|DPN|Diphosphopyridinenucleotide|Nadide| + Pinobanksin

9849. R5900
   NADH|DPNH|Reducednicotinamide adenine dinucleotide| + H+ + Chrysin <=> NAD+|NAD|Nicotinamideadenine dinucleotide|DPN|Diphosphopyridinenucleotide|Nadide| + Pinocembrin

9850. R5901
   NADH|DPNH|Reducednicotinamide adenine dinucleotide| + H+ + Genkwanin <=> NAD+|NAD|Nicotinamideadenine dinucleotide|DPN|Diphosphopyridinenucleotide|Nadide| + Sakuranetin

9851. R5902
   NADH|DPNH|Reducednicotinamide adenine dinucleotide| + H+ + Geranial <=> NAD+|NAD|Nicotinamideadenine dinucleotide|DPN|Diphosphopyridinenucleotide|Nadide| + (R)-(+)-Citronellal

9852. R5904
   NAD+|NAD|Nicotinamideadenine dinucleotide|DPN|Diphosphopyridinenucleotide|Nadide| + (R)-(-)-alpha-Phellandrene <=> NADH|DPNH|Reducednicotinamide adenine dinucleotide| + H+ + p-Cymene

9853. R5905
   NADH|DPNH|Reducednicotinamide adenine dinucleotide| + H+ + [6]-Shogaol <=> NAD+|NAD|Nicotinamideadenine dinucleotide|DPN|Diphosphopyridinenucleotide|Nadide| + 6-Paradol

9854. R5906
   NADH|DPNH|Reducednicotinamide adenine dinucleotide| + H+ + (-)-Carvone <=> NAD+|NAD|Nicotinamideadenine dinucleotide|DPN|Diphosphopyridinenucleotide|Nadide| + (1R,4R)-Dihydrocarvone

9855. R5907
   NADH|DPNH|Reducednicotinamide adenine dinucleotide| + H+ + 2'-Hydroxygenistein <=> NAD+|NAD|Nicotinamideadenine dinucleotide|DPN|Diphosphopyridinenucleotide|Nadide| + (+-)-Dalbergioidin

9856. R5908
   NADH|DPNH|Reducednicotinamide adenine dinucleotide| + H+ + Diniconazole <=> NAD+|NAD|Nicotinamideadenine dinucleotide|DPN|Diphosphopyridinenucleotide|Nadide| + Diclobutrazol

9857. R5909
   NAD+|NAD|Nicotinamideadenine dinucleotide|DPN|Diphosphopyridinenucleotide|Nadide| + Bacteriochlorophyll a <=> NADH|DPNH|Reducednicotinamide adenine dinucleotide| + H+ + Bacteriochlorophyll b

9858. R5910
   NAD+|NAD|Nicotinamideadenine dinucleotide|DPN|Diphosphopyridinenucleotide|Nadide| + Palustric acid <=> NADH|DPNH|Reducednicotinamide adenine dinucleotide| + H+ + Dehydroabietic acid

9859. R5911
   NAD+|NAD|Nicotinamideadenine dinucleotide|DPN|Diphosphopyridinenucleotide|Nadide| + 5,6-Dichloro-1,3-cyclohexadiene <=> NADH|DPNH|Reducednicotinamide adenine dinucleotide| + H+ + 1,2-Dichlorobenzene

9860. R6382
   NADP+|NADP|Nicotinamideadenine dinucleotide phosphate|beta-Nicotinamideadenine dinucleotide phosphate|TPN|Triphosphopyridinenucleotide| + 5,6-Dichloro-1,3-cyclohexadiene <=> NADPH + H+ + 1,2-Dichlorobenzene

9861. R12630
   NADH|DPNH|Reducednicotinamide adenine dinucleotide| + Oxygen + H+ + 1,2-Dichlorobenzene <=> NAD+|NAD|Nicotinamideadenine dinucleotide|DPN|Diphosphopyridinenucleotide|Nadide| + Cl- + 3-Chlorocatechol

9862. R5912
   NADH|DPNH|Reducednicotinamide adenine dinucleotide| + H+ + trans-3-Hydroxycinnamate <=> NAD+|NAD|Nicotinamideadenine dinucleotide|DPN|Diphosphopyridinenucleotide|Nadide| + 3-(3-Hydroxyphenyl)propanoic acid

9863. R5913
   NADH|DPNH|Reducednicotinamide adenine dinucleotide| + H+ + Biliverdin <=> NAD+|NAD|Nicotinamideadenine dinucleotide|DPN|Diphosphopyridinenucleotide|Nadide| + 15,16-Dihydrobiliverdin

9864. R5914
   NAD+|NAD|Nicotinamideadenine dinucleotide|DPN|Diphosphopyridinenucleotide|Nadide| + Levopimaric acid <=> NADH|DPNH|Reducednicotinamide adenine dinucleotide| + H+ + Dehydroabietic acid

9865. R5915
   NAD+|NAD|Nicotinamideadenine dinucleotide|DPN|Diphosphopyridinenucleotide|Nadide| + 2-Pyrroline-2-carboxyl-[pcp] <=> NADH|DPNH|Reducednicotinamide adenine dinucleotide| + H+ + Pyrrole-2-carboxyl-[pcp]

9866. R6396
   NADP+|NADP|Nicotinamideadenine dinucleotide phosphate|beta-Nicotinamideadenine dinucleotide phosphate|TPN|Triphosphopyridinenucleotide| + 2-Pyrroline-2-carboxyl-[pcp] <=> NADPH + H+ + Pyrrole-2-carboxyl-[pcp]

9867. R9370
   Oxygen + 2-Pyrroline-2-carboxyl-[pcp] <=> Hydrogen peroxide|H2O2|Oxydol| + Pyrrole-2-carboxyl-[pcp]

9868. R37865
   13-Hydroxylupanine + Pyrrole-2-carboxyl-[pcp] <=> Thiol + Calpurnine

9869. R3116
   NADP+|NADP|Nicotinamideadenine dinucleotide phosphate|beta-Nicotinamideadenine dinucleotide phosphate|TPN|Triphosphopyridinenucleotide| + Thiol + Crotonaldehyde <=> NADPH + But-2-enoyl-[acyl-carrier protein]

9870. R6803
   FAD + Butyryl-[acp] <=> FADH2 + But-2-enoyl-[acyl-carrier protein]

9871. R21596
   NADH|DPNH|Reducednicotinamide adenine dinucleotide| + Oxygen + H+ + Butyryl-[acp] <=> 2 H2O + NAD+|NAD|Nicotinamideadenine dinucleotide|DPN|Diphosphopyridinenucleotide|Nadide| + But-2-enoyl-[acyl-carrier protein]

9872. R5916
   NAD+|NAD|Nicotinamideadenine dinucleotide|DPN|Diphosphopyridinenucleotide|Nadide| + Proansamycin X <=> NADH|DPNH|Reducednicotinamide adenine dinucleotide| + H+ + 34a-Deoxy-rifamycin W

9873. R6393
   NADP+|NADP|Nicotinamideadenine dinucleotide phosphate|beta-Nicotinamideadenine dinucleotide phosphate|TPN|Triphosphopyridinenucleotide| + Proansamycin X <=> NADPH + H+ + 34a-Deoxy-rifamycin W

9874. R13497
   NADPH + Oxygen + H+ + 34a-Deoxy-rifamycin W <=> H2O + NADP+|NADP|Nicotinamideadenine dinucleotide phosphate|beta-Nicotinamideadenine dinucleotide phosphate|TPN|Triphosphopyridinenucleotide| + Rifamycin W

9875. R1206
   NADPH + H+ + Dehydroascorbate <=> NADP+|NADP|Nicotinamideadenine dinucleotide phosphate|beta-Nicotinamideadenine dinucleotide phosphate|TPN|Triphosphopyridinenucleotide| + L-xylo-Hexulonolactone

9876. R126837
   H2O + L-xylo-Hexulonolactone <=> 2-Dehydro-D-galactonate

9877. R4454
   Oxygen + 3-(4-Hydroxyphenyl)pyruvate + 2-Dehydro-D-galactonate <=> 2 CO2 + D-Xylonate + 4-Hydroxyphenylacetate

9878. R4659
   Oxygen + Phenylpyruvate + 2-Dehydro-D-galactonate <=> 2 CO2 + D-Xylonate + Phenylacetic acid

9879. R4839
   Oxygen + Indolepyruvate + 2-Dehydro-D-galactonate <=> 2 CO2 + D-Xylonate + Indole-3-acetate

9880. R4935
   Oxygen + Oxalureate + 2-Dehydro-D-galactonate <=> 2 CO2 + D-Xylonate + Urea-1-carboxylate

9881. R5022
   Oxygen + 2-Dehydro-D-galactonate + 5-Guanidino-2-oxopentanoate <=> 2 CO2 + D-Xylonate + 4-Guanidinobutanoate

9882. R5100
   Oxygen + 3-Phosphonopyruvate + 2-Dehydro-D-galactonate <=> 2 CO2 + D-Xylonate + Phosphonoacetate

9883. R5011
   Oxygen + 3-Phosphonopyruvate + 5-Guanidino-2-oxopentanoate <=> 2 CO2 + 4-Guanidinobutanoate + Phosphonoacetate

9884. R5089
   Oxygen + 2 3-Phosphonopyruvate <=> 2 CO2 + 2 Phosphonoacetate

9885. R5095
   Oxygen + 3-Phosphonopyruvate + 5-Hydroxyindolepyruvate <=> 2 CO2 + 5-Hydroxyindoleacetate + Phosphonoacetate

9886. R5017
   Oxygen + 5-Guanidino-2-oxopentanoate + 5-Hydroxyindolepyruvate <=> 2 CO2 + 4-Guanidinobutanoate + 5-Hydroxyindoleacetate

9887. R5224
   Oxygen + 2 5-Hydroxyindolepyruvate <=> 2 CO2 + 2 5-Hydroxyindoleacetate

9888. R5225
   Oxygen + 3-Phosphonooxypyruvate + 5-Hydroxyindolepyruvate <=> 2 CO2 + 2-Phosphoglycolate + 5-Hydroxyindoleacetate

9889. R5227
   Oxygen + 4-Hydroxy-2-oxopentanoate + 5-Hydroxyindolepyruvate <=> 2 CO2 + (R)-3-Hydroxybutanoate + 5-Hydroxyindoleacetate

9890. R5229
   Oxygen + 2-Dehydro-D-galactonate + 5-Hydroxyindolepyruvate <=> 2 CO2 + D-Xylonate + 5-Hydroxyindoleacetate

9891. R5239
   Oxygen + L-2-Amino-6-oxoheptanedioate + 5-Hydroxyindolepyruvate <=> 2 CO2 + L-2-Aminoadipate + 5-Hydroxyindoleacetate

9892. R5240
   Oxygen + (1E)-4-Oxobut-1-ene-1,2,4-tricarboxylate + 5-Hydroxyindolepyruvate <=> 2 CO2 + cis-Aconitate + 5-Hydroxyindoleacetate

9893. R5033
   Oxygen + 5-Guanidino-2-oxopentanoate + (1E)-4-Oxobut-1-ene-1,2,4-tricarboxylate <=> 2 CO2 + cis-Aconitate + 4-Guanidinobutanoate

9894. R5034
   Oxygen + 5-Guanidino-2-oxopentanoate + 4-Carboxy-2-oxo-3-hexenedioate <=> 2 CO2 + cis-Aconitate + 4-Guanidinobutanoate

9895. R5111
   Oxygen + 3-Phosphonopyruvate + (1E)-4-Oxobut-1-ene-1,2,4-tricarboxylate <=> 2 CO2 + cis-Aconitate + Phosphonoacetate

9896. R5112
   Oxygen + 3-Phosphonopyruvate + 4-Carboxy-2-oxo-3-hexenedioate <=> 2 CO2 + cis-Aconitate + Phosphonoacetate

9897. R5241
   Oxygen + 4-Carboxy-2-oxo-3-hexenedioate + 5-Hydroxyindolepyruvate <=> 2 CO2 + cis-Aconitate + 5-Hydroxyindoleacetate

9898. R5258
   Oxygen + 3-Phosphonooxypyruvate + (1E)-4-Oxobut-1-ene-1,2,4-tricarboxylate <=> 2 CO2 + cis-Aconitate + 2-Phosphoglycolate

9899. R5259
   Oxygen + 3-Phosphonooxypyruvate + 4-Carboxy-2-oxo-3-hexenedioate <=> 2 CO2 + cis-Aconitate + 2-Phosphoglycolate

9900. R5276
   Oxygen + 6-Amino-2-oxohexanoate + 4-Carboxy-2-oxo-3-hexenedioate <=> 2 CO2 + cis-Aconitate + 5-Aminopentanoate

9901. R5291
   Oxygen + 4-Hydroxy-2-oxopentanoate + (1E)-4-Oxobut-1-ene-1,2,4-tricarboxylate <=> 2 CO2 + cis-Aconitate + (R)-3-Hydroxybutanoate

9902. R5292
   Oxygen + 4-Hydroxy-2-oxopentanoate + 4-Carboxy-2-oxo-3-hexenedioate <=> 2 CO2 + cis-Aconitate + (R)-3-Hydroxybutanoate

9903. R5320
   Oxygen + 2-Dehydro-D-galactonate + (1E)-4-Oxobut-1-ene-1,2,4-tricarboxylate <=> 2 CO2 + cis-Aconitate + D-Xylonate

9904. R5321
   Oxygen + 2-Dehydro-D-galactonate + 4-Carboxy-2-oxo-3-hexenedioate <=> 2 CO2 + cis-Aconitate + D-Xylonate

9905. R5366
   Oxygen + (1E)-4-Oxobut-1-ene-1,2,4-tricarboxylate + 2-Oxo-4-hydroxy-5-aminovalerate <=> 2 CO2 + cis-Aconitate + 4-Amino-3-hydroxybutanoate

9906. R5359
   Oxygen + 2 2-Oxo-4-hydroxy-5-aminovalerate <=> 2 CO2 + 2 4-Amino-3-hydroxybutanoate

9907. R5364
   Oxygen + 4-Hydroxy-4-methyl-2-oxoadipate + 2-Oxo-4-hydroxy-5-aminovalerate <=> 2 CO2 + 4-Amino-3-hydroxybutanoate + 3-Hydroxy-3-methylglutarate

9908. R5365
   Oxygen + L-2-Amino-6-oxoheptanedioate + 2-Oxo-4-hydroxy-5-aminovalerate <=> 2 CO2 + L-2-Aminoadipate + 4-Amino-3-hydroxybutanoate

9909. R5367
   Oxygen + 4-Carboxy-2-oxo-3-hexenedioate + 2-Oxo-4-hydroxy-5-aminovalerate <=> 2 CO2 + cis-Aconitate + 4-Amino-3-hydroxybutanoate

9910. R5368
   Oxygen + 5-(3'-Carboxy-3'-oxopropyl)-4,6-dihydroxypicolinate + 2-Oxo-4-hydroxy-5-aminovalerate <=> 2 CO2 + 4-Amino-3-hydroxybutanoate + 5-(2'-Carboxyethyl)-4,6-dihydroxypicolinate

9911. R5707
   H2O + Ubiquinone + 2-Oxo-4-hydroxy-5-aminovalerate <=> CO2 + Ubiquinol + 4-Amino-3-hydroxybutanoate

9912. R11891
   Oxygen + 2-Oxo-4-hydroxy-5-aminovalerate + Sulfoacetate <=> CO2 + Glyoxylate + Sulfite + 4-Amino-3-hydroxybutanoate

9913. R11957
   Oxygen + 2-Oxo-4-hydroxy-5-aminovalerate + Alkanesulfonate <=> CO2 + Aldehyde + Sulfite + 4-Amino-3-hydroxybutanoate

9914. R12023
   Oxygen + 2-Oxo-4-hydroxy-5-aminovalerate + L-Homocysteic acid <=> CO2 + Sulfite + L-Aspartate 4-semialdehyde + 4-Amino-3-hydroxybutanoate

9915. R12089
   Oxygen + 2-Oxo-4-hydroxy-5-aminovalerate + (R)-2,3-Dihydroxypropane-1-sulfonate <=> CO2 + Sulfite + D-Glyceraldehyde + 4-Amino-3-hydroxybutanoate

9916. R12155
   Oxygen + 2-Oxo-4-hydroxy-5-aminovalerate + Sulfoquinovose <=> CO2 + Sulfite + D-galacto-Hexodialdose + 4-Amino-3-hydroxybutanoate

9917. R12113
   Oxygen + 4-Methyl-2-oxopentanoate + Sulfoquinovose <=> CO2 + Sulfite + D-galacto-Hexodialdose + 3-Methylbutanoic acid

9918. R12114
   Oxygen + Indolepyruvate + Sulfoquinovose <=> CO2 + Sulfite + Indole-3-acetate + D-galacto-Hexodialdose

9919. R12115
   Oxygen + 2-Oxoadipate + Sulfoquinovose <=> CO2 + Sulfite + Glutarate + D-galacto-Hexodialdose

9920. R12116
   Oxygen + (S)-3-Methyl-2-oxopentanoic acid + Sulfoquinovose <=> CO2 + Sulfite + D-galacto-Hexodialdose + 2-Methylbutyrate

9921. R11511
   NADH|DPNH|Reducednicotinamide adenine dinucleotide| + Oxygen + H+ + 2-Methylbutyrate <=> H2O + NAD+|NAD|Nicotinamideadenine dinucleotide|DPN|Diphosphopyridinenucleotide|Nadide| + Formaldehyde + Butanoic acid

9922. R11220
   NADH|DPNH|Reducednicotinamide adenine dinucleotide| + Oxygen + H+ + 3-Methylbutanoic acid <=> H2O + NAD+|NAD|Nicotinamideadenine dinucleotide|DPN|Diphosphopyridinenucleotide|Nadide| + Formaldehyde + Butanoic acid

9923. R11899
   Oxygen + 2-Oxopentanoic acid + Sulfoacetate <=> CO2 + Glyoxylate + Sulfite + Butanoic acid

9924. R11965
   Oxygen + 2-Oxopentanoic acid + Alkanesulfonate <=> CO2 + Aldehyde + Sulfite + Butanoic acid

9925. R12031
   Oxygen + 2-Oxopentanoic acid + L-Homocysteic acid <=> CO2 + Sulfite + Butanoic acid + L-Aspartate 4-semialdehyde

9926. R12097
   Oxygen + 2-Oxopentanoic acid + (R)-2,3-Dihydroxypropane-1-sulfonate <=> CO2 + Sulfite + Butanoic acid + D-Glyceraldehyde

9927. R12163
   Oxygen + 2-Oxopentanoic acid + Sulfoquinovose <=> CO2 + Sulfite + Butanoic acid + D-galacto-Hexodialdose

9928. R12229
   Oxygen + Taurine + 2-Oxopentanoic acid <=> CO2 + Sulfite + Butanoic acid + Aminoacetaldehyde

9929. R12295
   Oxygen + L-Cysteate + 2-Oxopentanoic acid <=> CO2 + Sulfite + Butanoic acid + 2-Aminomalonate semialdehyde

9930. R12361
   Oxygen + Sulfoacetaldehyde + 2-Oxopentanoic acid <=> CO2 + Sulfite + Butanoic acid + Glyoxal

9931. R12351
   Oxygen + Sulfoacetaldehyde + 6-Acetamido-2-oxohexanoate <=> CO2 + Sulfite + 5-Acetamidopentanoate + Glyoxal

9932. R12352
   Oxygen + Sulfoacetaldehyde + 4-Carboxy-2-oxo-3-hexenedioate <=> CO2 + Sulfite + cis-Aconitate + Glyoxal

9933. R12353
   Oxygen + Sulfoacetaldehyde + 2-Oxo-4-hydroxy-5-aminovalerate <=> CO2 + Sulfite + 4-Amino-3-hydroxybutanoate + Glyoxal

9934. R12354
   Oxygen + Sulfoacetaldehyde + 5-Hydroxyindolepyruvate <=> CO2 + Sulfite + 5-Hydroxyindoleacetate + Glyoxal

9935. R12355
   Oxygen + Sulfoacetaldehyde + 5-(3'-Carboxy-3'-oxopropyl)-4,6-dihydroxypicolinate <=> CO2 + Sulfite + 5-(2'-Carboxyethyl)-4,6-dihydroxypicolinate + Glyoxal

9936. R12356
   Oxygen + Sulfoacetaldehyde + 4-Methylene-2-oxoglutarate <=> CO2 + Sulfite + Itaconate + Glyoxal

9937. R12357
   Oxygen + Sulfoacetaldehyde + Methyloxaloacetate <=> CO2 + Sulfite + Methylmalonate + Glyoxal

9938. R12358
   Oxygen + Sulfoacetaldehyde + Parapyruvate <=> CO2 + Sulfite + Citramalate + Glyoxal

9939. R12495
   CO2 + Sulfite + Fe(III)dicitrate + Glyoxal <=> Oxygen + Citrate + Sulfoacetaldehyde + 4-Carboxy-4-hydroxy-2-oxoadipate

9940. R11658
   NADH|DPNH|Reducednicotinamide adenine dinucleotide| + Oxygen + H+ + 2-Methylcitrate <=> H2O + NAD+|NAD|Nicotinamideadenine dinucleotide|DPN|Diphosphopyridinenucleotide|Nadide| + Formaldehyde + Citrate

9941. R11723
   NADH|DPNH|Reducednicotinamide adenine dinucleotide| + Oxygen + H+ + (2S,3S)-2-Hydroxytridecane-1,2,3-tricarboxylate <=> H2O + NAD+|NAD|Nicotinamideadenine dinucleotide|DPN|Diphosphopyridinenucleotide|Nadide| + Citrate + Decanal

9942. R3202
   NADP+|NADP|Nicotinamideadenine dinucleotide phosphate|beta-Nicotinamideadenine dinucleotide phosphate|TPN|Triphosphopyridinenucleotide| + CoA|CoenzymeA|CoA-SH| + Decanal <=> NADPH + Decanoyl-CoA

9943. R12711
   NADPH + Oxygen + H+ + Decanoyl-CoA <=> H2O + NADP+|NADP|Nicotinamideadenine dinucleotide phosphate|beta-Nicotinamideadenine dinucleotide phosphate|TPN|Triphosphopyridinenucleotide| + (S)-Hydroxydecanoyl-CoA

9944. R1276
   NADPH + H+ + 3-Oxodecanoyl-CoA <=> NADP+|NADP|Nicotinamideadenine dinucleotide phosphate|beta-Nicotinamideadenine dinucleotide phosphate|TPN|Triphosphopyridinenucleotide| + (S)-Hydroxydecanoyl-CoA

9945. R10683
   Hydrogen peroxide|H2O2|Oxydol| + (S)-Hydroxydecanoyl-CoA <=> 2 H2O + 3-Oxodecanoyl-CoA

9946. R27735
   Acetyl-CoA|Acetylcoenzyme A| + Octanoyl-[acp] <=> Thiol + 3-Oxodecanoyl-CoA

9947. R3122
   NADP+|NADP|Nicotinamideadenine dinucleotide phosphate|beta-Nicotinamideadenine dinucleotide phosphate|TPN|Triphosphopyridinenucleotide| + Thiol + 4-Aminobutyraldehyde <=> NADPH + 4-Aminobutyryl-[acp]

9948. R27378
   Orthophosphate + 4-(gamma-L-Glutamylamino)butanoyl-[acp] <=> L-Glutamyl 5-phosphate + 4-Aminobutyryl-[acp]

9949. R27891
   CoA|CoenzymeA|CoA-SH| + 4-Aminobutyryl-[acp] <=> Thiol + 4-Aminobutanoyl-CoA

9950. R3129
   NADP+|NADP|Nicotinamideadenine dinucleotide phosphate|beta-Nicotinamideadenine dinucleotide phosphate|TPN|Triphosphopyridinenucleotide| + Thiol + Long-chain aldehyde <=> NADPH + Acyl-[acyl-carrier protein]

9951. R6128
   NAD+|NAD|Nicotinamideadenine dinucleotide|DPN|Diphosphopyridinenucleotide|Nadide| + Acyl-[acyl-carrier protein] <=> NADH|DPNH|Reducednicotinamide adenine dinucleotide| + H+ + trans-2,3-Dehydroacyl-[acyl-carrier protein]

9952. R5917
   NAD+|NAD|Nicotinamideadenine dinucleotide|DPN|Diphosphopyridinenucleotide|Nadide| + Dihydro-alpha-ergocryptine mesylate <=> NADH|DPNH|Reducednicotinamide adenine dinucleotide| + H+ + alpha-Ergocryptine + Methanesulfonic acid

9953. R5919
   NADH|DPNH|Reducednicotinamide adenine dinucleotide| + H+ + cis-3-(3-Carboxyethenyl)-3,5-cyclohexadiene-1,2-diol <=> NAD+|NAD|Nicotinamideadenine dinucleotide|DPN|Diphosphopyridinenucleotide|Nadide| + cis-3-(Carboxy-ethyl)-3,5-cyclo-hexadiene-1,2-diol

9954. R5922
   NADH|DPNH|Reducednicotinamide adenine dinucleotide| + H+ + alpha-Methylstyrene <=> NAD+|NAD|Nicotinamideadenine dinucleotide|DPN|Diphosphopyridinenucleotide|Nadide| + Cumene

9955. R6420
   NADPH + H+ + alpha-Methylstyrene <=> NADP+|NADP|Nicotinamideadenine dinucleotide phosphate|beta-Nicotinamideadenine dinucleotide phosphate|TPN|Triphosphopyridinenucleotide| + Cumene

9956. R11336
   NADH|DPNH|Reducednicotinamide adenine dinucleotide| + Oxygen + H+ + Cumene <=> H2O + NAD+|NAD|Nicotinamideadenine dinucleotide|DPN|Diphosphopyridinenucleotide|Nadide| + Formaldehyde + Ethylbenzene

9957. R5928
   NADH|DPNH|Reducednicotinamide adenine dinucleotide| + H+ + delta-Carotene <=> NAD+|NAD|Nicotinamideadenine dinucleotide|DPN|Diphosphopyridinenucleotide|Nadide| + alpha-Zeacarotene

9958. R6411
   NADPH + H+ + delta-Carotene <=> NADP+|NADP|Nicotinamideadenine dinucleotide phosphate|beta-Nicotinamideadenine dinucleotide phosphate|TPN|Triphosphopyridinenucleotide| + alpha-Zeacarotene

9959. R9387
   Oxygen + alpha-Zeacarotene <=> Hydrogen peroxide|H2O2|Oxydol| + delta-Carotene

9960. R8409
   H2O + Oxygen + 3,6,8-Trimethylallantoin <=> Hydrogen peroxide|H2O2|Oxydol| + 1-Methylparabanic acid + N,N'-Dimethylurea

9961. R8411
   H2O + Oxygen + N,N'-Dimethylurea <=> Hydrogen peroxide|H2O2|Oxydol| + Formaldehyde + N-Methylurea

9962. R7158
   H2O + NAD+|NAD|Nicotinamideadenine dinucleotide|DPN|Diphosphopyridinenucleotide|Nadide| + N-Carbamoylsarcosine <=> NADH|DPNH|Reducednicotinamide adenine dinucleotide| + Glyoxylate + H+ + N-Methylurea

9963. R7712
   H2O + NADP+|NADP|Nicotinamideadenine dinucleotide phosphate|beta-Nicotinamideadenine dinucleotide phosphate|TPN|Triphosphopyridinenucleotide| + N-Carbamoylsarcosine <=> NADPH + Glyoxylate + H+ + N-Methylurea

9964. R8410
   H2O + Oxygen + N-Methylurea <=> Hydrogen peroxide|H2O2|Oxydol| + Formaldehyde + Urea

9965. R8412
   H2O + Oxygen + Isopentenyladenosine-5'-triphosphate <=> ATP + Hydrogen peroxide|H2O2|Oxydol| + 3-Methyl-2-butenal

9966. R8413
   H2O + Oxygen + Isopentenyladenosine-5'-diphosphate <=> ADP + Hydrogen peroxide|H2O2|Oxydol| + 3-Methyl-2-butenal

9967. R8417
   H2O + Oxygen + Dihydrozeatin riboside <=> Hydrogen peroxide|H2O2|Oxydol| + D-Arabinono-1,4-lactone + Dihydrozeatin

9968. R9664
   Oxygen + Dihydrozeatin <=> Hydrogen peroxide|H2O2|Oxydol| + Zeatin

9969. R8422
   H2O + Oxygen + APC <=> Hydrogen peroxide|H2O2|Oxydol| + 5-Oxopentanoate + NPC

9970. R6966
   H2O + NAD+|NAD|Nicotinamideadenine dinucleotide|DPN|Diphosphopyridinenucleotide|Nadide| + APC <=> NADH|DPNH|Reducednicotinamide adenine dinucleotide| + H+ + 5-Oxopentanoate + NPC

9971. R7525
   H2O + NADP+|NADP|Nicotinamideadenine dinucleotide phosphate|beta-Nicotinamideadenine dinucleotide phosphate|TPN|Triphosphopyridinenucleotide| + APC <=> NADPH + H+ + 5-Oxopentanoate + NPC

9972. R9920
   FADH2 + 5-Oxopentanoate + NPC <=> H2O + FAD + APC

9973. R18607
   2 NADPH + Oxygen + H+ + NPC <=> H2O + 2 NADP+|NADP|Nicotinamideadenine dinucleotide phosphate|beta-Nicotinamideadenine dinucleotide phosphate|TPN|Triphosphopyridinenucleotide| + SN-38 + 4-Amino-1-piperidinecarboxylic acid